A KEGG organism pathway
Organism: Mycobacterium canettii CIPT 140070008 (Prokaryotes > Bacteria > Actinomycetota > Mycobacterium)
The steps and any description are KEGG's general ones. This genome's genes are matched to them by orthology.

[Reactions]
  UDP-glucose => UDP-glucuronate. UDP-glucose + H2O + 2 NAD+ <=> UDP-glucuronate + 2 NADH + 2 H+ (R00286, EC 1.1.1.22). Catalysed by UDPglucose 6-dehydrogenase: rkpK (BN43_10356).
  D-Glucuronolactone <=> D-Glucarate. D-Glucuronolactone + NAD+ + 2 H2O <=> D-Glucarate + NADH + H+ (R02957, EC 1.2.1.3). Catalysed by aldehyde dehydrogenase (NAD+): BN43_10169, BN43_10251, aldA (BN43_20204).
  2,5-Dioxopentanoate <=> 2-Oxoglutarate. 2,5-Dioxopentanoate + NADP+ + H2O <=> 2-Oxoglutarate + NADPH + H+ (R00264, EC 1.2.1.3). Catalysed by aldehyde dehydrogenase (NAD+): BN43_10169, BN43_10251, aldA.

The pathway described above: Ascorbate and aldarate metabolism - Mycobacterium canettii CIPT 140070008
KEGG pathway mcv00053
Class: Metabolism > Carbohydrate metabolism
